pectin degradation II in an organism or community that the file does not name
Subsystem of output_pathwaytools_HS (PaulineGHG/aucomana), a genome-scale metabolic model of an organism or community that the file does not name. It holds 3 reactions and 2 genes.

reaction | equation | compartment | EC | gene rule | PMID
RXN-14753 | D-galactopyranuronate ⇌ aldehydo-D-galacturonate | cytosol | - | - | -
glucuronate isomerase | aldehydo-D-galacturonate ⇌ D-tagaturonate | cytosol | - | CP000802_1_3274 | -
pectinesterase | a methyl-esterified homogalacturonan + H2O → a homogalacturonan + methanol + H+ | cytosol | - | CP000802_1_0823 | -

Genes: CP000802_1_3274, CP000802_1_0823